Glycine, serine and threonine metabolism in Staphylococcus sp. SM3655
Subsystem of 2807625.3 (emmamglass/PATHGENN), a genome-scale metabolic model of Staphylococcus sp. SM3655. It holds 28 reactions and 35 genes.
The model file names no subsystems; reactions are grouped by the subsystem or pathway that their identifiers have in BiGG, VMH, KEGG or MetaCyc, so a group may be only a fragment of its pathway.
Gene identifiers with a prefix, such as sau:SA1204, appear to be sequence matches in KEGG and can belong to other species.

1. Tryptophan Synthase (rxn33994_c), EC 4.2.1.20
   L-Serine + Indoleglycerol phosphate ⇌ H2O + L-Tryptophan + Glyceraldehyde3-phosphate  (cytosol)
   Genes: sau:SA1204 or sau:SA1205

2. L-Serine Ammonia-Lyase (rxn32961_c), EC 4.2.1.13, 4.3.1.17, 4.3.1.19
   L-Serine → NH3 + Pyruvate  (cytosol)
   Genes: sau:SA2319 or sam:MW1327 or sau:SA2318 or sah:SaurJH1_2135 or pbf:CFX0092_A0351

3. Serine--Pyruvate Aminotransferase (rxn33642_c), EC 2.6.1.51
   Pyruvate + L-Serine ⇌ L-Alanine + Hydroxypyruvate  (cytosol)
   Genes: zdf:AN401_02935

4. Serine--Glyoxylate Aminotransferase (rxn33134_c), EC 2.6.1.45
   Glyoxalate + L-Serine ⇌ Hydroxypyruvate + Glycine  (cytosol)
   Genes: zdf:AN401_02935

5. Glycine-Cleavage Complex (Lipoylprotein), Mitochondrial (rxn30384_c), EC 1.4.4.2
   Lipoylprotein + Glycine + H+ ⇌ S-Aminomethyldihydrolipoylprotein + CO2  (cytosol)
   Genes: sau:SA1365 or sau:SA1366

6. S-Aminomethyldihydrolipoylprotein:(6S)-Tetrahydrofolate Aminomethyltransferase (Ammonia-Forming) (rxn06600_c), EC 2.1.2.10
   Tetrahydrofolate + S-Aminomethyldihydrolipoylprotein ⇌ NH3 + 5-10-Methylenetetrahydrofolate + Dihydrolipolprotein  (cytosol)
   Genes: sau:SA1367

7. 5,10-Methylenetetrahydrofolate:glycine hydroxymethyltransferase (rxn38130_c), EC 2.1.2.1
   L-Serine + Tetrahydrofolate ⇌ H2O + Glycine + 5-10-Methylenetetrahydrofolate  (cytosol)
   Genes: sau:SA1915

8. Glycine Transaminase (rxn35212_c), EC 2.6.1.4, 2.6.1.44
   Glyoxalate + L-Glutamate ⇌ 2-Oxoglutarate + Glycine  (cytosol)
   Genes: zdf:AN401_02935

9. Acetyl-Coa:Glycine C-Acetyltransferase (rxn35211_c), EC 2.3.1.29
   Acetyl-CoA + Glycine ⇌ CoA + L-2-Amino-acetoacetate  (cytosol)
   Genes: sah:SaurJH1_0587

10. L-Threonine:NAD+ oxidoreductase (rxn33043_c), EC 1.1.1.103
   L-Threonine + NAD ⇌ L-2-Amino-acetoacetate + NADH + H+  (cytosol)
   Genes: spib:G8759_17270

11. Rxn0-5234.M.Chlamyexp.L-Allo-Threonine (rxn38981_c), EC 4.1.2.48, 4.1.2.49, 4.1.2.5
   L-Allothreonine ⇌ Glycine + Acetaldehyde  (cytosol)
   Genes: sam:MW1203

12. Threonine Aldolase (rxn35214_c), EC 4.1.2.5
   L-Threonine ⇌ Glycine + Acetaldehyde  (cytosol)
   Genes: sam:MW1203

13. dihydrolipoylprotein:NAD+ oxidoreductase (rxn30386_c), EC 1.8.1.4
   Dihydrolipolprotein + NAD ⇌ NADH + H+ + Lipoylprotein  (cytosol)
   Genes: grc:GI584_10235 or sau:SA0946 or sau:SA1349

14. D-Glycerate Dehydrogenase (rxn27943_c), EC 1.1.1.26, 1.1.1.29, 1.1.1.81
   NAD + Glycerate ⇌ NADH + H+ + Hydroxypyruvate  (cytosol)
   Genes: sam:MW2224 or bpf:BpOF4_16080 or sav:SAV0930

15. D-Glycerate Dehydrogenase (rxn38885_c), EC 1.1.1.79, 1.1.1.81
   NADP + Glycerate ⇌ NADPH + H+ + Hydroxypyruvate  (cytosol)
   Genes: bpf:BpOF4_16080

16. ATP:L-homoserine O-phosphotransferase (rxn38153_c), EC 2.7.1.39
   L-Homoserine + ATP → O-Phospho-L-homoserine + ADP + H+  (cytosol)
   Genes: sam:MW1217

17. O-Phospho-L-homoserine phospho-lyase (adding water) (rxn31088_c), EC 4.2.3.1, 4.2.99.2
   H2O + O-Phospho-L-homoserine → Phosphate + L-Threonine  (cytosol)
   Genes: sam:MW1216 or cfm:BJL90_20215

18. L-serine dehydratase (rxn30143_c), EC 4.3.1.19
   L-Threonine → NH3 + 2-Oxobutyrate  (cytosol)
   Genes: sam:MW1327 or sah:SaurJH1_2135 or pbf:CFX0092_A0351

19. Aspartate Kinase (rxn27724_c), EC 2.7.2.4
   ATP + L-Aspartate ⇌ 4-Phospho-L-aspartate + ADP  (cytosol)
   Genes: sao:SAOUHSC_01394 or sau:SA1163

20. Aspartate-Semialdehyde Dehydrogenase (rxn33374_c), EC 1.2.1.11
   NADPH + H+ + 4-Phospho-L-aspartate ⇌ NADP + Phosphate + L-Aspartate4-semialdehyde  (cytosol)
   Genes: sac:SACOL1429 or kci:CKCE_0405

21. Homoserine Dehydrogenase (rxn27933_c), EC 1.1.1.3
   NAD + L-Homoserine ⇌ L-Aspartate4-semialdehyde + NADH + H+  (cytosol)
   Genes: sam:MW1215

22. Homoserine Dehydrogenase (rxn27932_c), EC 1.1.1.3
   NADP + L-Homoserine ⇌ NADPH + H+ + L-Aspartate4-semialdehyde  (cytosol)
   Genes: sam:MW1215

23. R09800 (rxn16641_c), EC 3.5.4.44
   Ectoine + H2O ⇌ (2S)-2-acetamido-4-aminobutanoate  (cytosol)
   Genes: bfd:NCTC4823_03387 or bco:Bcell_3360

24. Cystathionine gamma-lyase (rxn33507_c), EC 4.4.1.1
   H2O + Cystathionine → NH3 + L-Cysteine + 2-Oxobutyrate  (cytosol)
   Genes: sac:SACOL0503

25. Phosphoglycerate Dehydrogenase (rxn31801_c), EC 1.1.1.95
   NAD + 3-Phosphoglycerate ⇌ 3-Phosphonooxypyruvate + NADH + H+  (cytosol)
   Genes: sar:SAR1801

26. Creatine amidinohydrolase (rxn01142_c), EC 3.5.3.3
   Creatine + H2O → Sarcosine + Urea  (cytosol)
   Genes: mamo:A6B35_32655

27. Betaine-Aldehyde Dehydrogenase (rxn27728_c), EC 1.2.1.8
   Betaine aldehyde + H2O + NAD ⇌ BET + NADH + 2 H+  (cytosol)
   Genes: suz:MS7_2617

28. P-Cumic Alcohol:Nadp+ Oxidoreductase (rxn33145_c), EC 1.2.1.8
   H2O + NADP + Betaine aldehyde ⇌ NADPH + 2 H+ + BET  (cytosol)
   Genes: suz:MS7_2617

Genes: sau:SA1204, sau:SA1205, sau:SA2319, sam:MW1327, sau:SA2318, sah:SaurJH1_2135, pbf:CFX0092_A0351, spib:G8759_17270, sau:SA1365, sau:SA1366, grc:GI584_10235, sau:SA0946, sau:SA1349, sam:MW1217, zdf:AN401_02935, sam:MW1216, cfm:BJL90_20215, sao:SAOUHSC_01394, sau:SA1163, bfd:NCTC4823_03387, bco:Bcell_3360, sah:SaurJH1_0587, sam:MW2224, bpf:BpOF4_16080, sav:SAV0930, sam:MW1215, sac:SACOL1429, kci:CKCE_0405, sau:SA1915, sau:SA1367, sam:MW1203, sac:SACOL0503, sar:SAR1801, mamo:A6B35_32655, suz:MS7_2617